One subsystem of AGORA2 Yersinia enterocolitica subsp palearctica PhRBD Ye1, a genome-scale metabolic model of Yersinia enterocolitica subsp palearctica PhRBD Ye1, version 2.01: 5 reactions and 4 genes.

1. 6-phospho-3-hexuloisomerase, EC 5.3.1.27
   D-arabino-6-Phospho-hex-3-ulose <=> D-Fructose 6-phosphate  (cytosol)
   Genes: WP_005161911.1 or IOK_RS09225

2. alpha,beta-Dihydroxyethyl-TPP:formaldehyde glycolaldehydetransferase
   alpha,beta-Dihydroxyethyl-ThDP + formaldehyde <=> glycerone + proton + Thiamine diphosphate  (cytosol)
   Genes: WP_005163551.1

3. D-Xylulose-5-phosphate:formaldehyde glycolaldehydetransferase
   formaldehyde + D-xylulose 5-phosphate(2-) <=> glycerone + Glyceraldehyde 3-phosphate  (cytosol)
   Genes: WP_005163551.1

4. formaldehyde dehydrogenase, EC 1.1.1, 1.1.1.284
   hydroxymethylglutathione + Nicotinamide adenine dinucleotide <=> S-formylglutathionate(1-) + proton + Nicotinamide adenine dinucleotide - reduced  (cytosol)
   Genes: IOK_RS08730

5. S-(hydroxymethyl)glutathione:NADP+ oxidoreductase, EC 1.1.1.284
   S-(hydroxymethyl)glutathione(1-) + Nicotinamide adenine dinucleotide phosphate <=> S-formylglutathionate(1-) + proton + Nicotinamide adenine dinucleotide phosphate - reduced  (cytosol)
   Genes: IOK_RS08730

Genes: WP_005161911.1, IOK_RS09225, WP_005163551.1, IOK_RS08730

Subsystem: Methane metabolism